Glycolysis/Gluconeogenesis in Synechocystis sp. PCC 6803
Subsystem of Result_Synechocystis_iJN678 (ankueken/SCC), a genome-scale metabolic model of Synechocystis sp. PCC 6803. It holds 34 reactions and 23 genes.

reaction | equation | compartment | EC | gene rule | PMID
hexokinase (D-glucose ATP) | ATP + D-Glucose => ADP + D-Glucose 6-phosphate + H+ | cytosol | 2.7.1.1 | sll0593 | -
Glucose-6-phosphate isomerase | D-Glucose 6-phosphate => D-Fructose 6-phosphate | cytosol | 5.3.1.9 | slr1349 | -
Phosphofructokinase | ATP + D-Fructose 6-phosphate => ADP + H+ + D-Fructose 1,6-bisphosphate | cytosol | 2.7.1.11 | (sll0745) or (sll1196) | -
fructose-bisphosphate aldolase | D-Fructose 1,6-bisphosphate => Glyceraldehyde 3-phosphate + Dihydroxyacetone phosphate | cytosol | 4.1.2.13 | (slr0943) or (sll0018) | -
fructose-bisphosphate aldolase | Glyceraldehyde 3-phosphate + Dihydroxyacetone phosphate => D-Fructose 1,6-bisphosphate | cytosol | 4.1.2.13 | (slr0943) or (sll0018) | -
fructose-bisphosphatase | H2O + D-Fructose 1,6-bisphosphate => Phosphate + D-Fructose 6-phosphate | cytosol | 3.1.3.11 | slr0952 or slr2094 | -
Glucose-6-phosphate isomerase | D-Fructose 6-phosphate => D-Glucose 6-phosphate | cytosol | 5.3.1.9 | slr1349 | -
phosphoglucomutase | D-Glucose 6-phosphate => D-Glucose 1-phosphate | cytosol | 5.4.2.2 | sll0726 or sll1758 | -
phosphoglucomutase | D-Glucose 1-phosphate => D-Glucose 6-phosphate | cytosol | 5.4.2.2 | sll0726 or sll1758 | -
Glucose-6-phosphate isomerase (2) | D-Fructose 6-phosphate => D-Glucose 6-phosphate | cytosol | 5.3.1.9 | slr1349 | -
Glucose-6-phosphate isomerase (2) | D-Glucose 6-phosphate => D-Fructose 6-phosphate | cytosol | 5.3.1.9 | slr1349 | -
Sedoheptulose 1,7-bisphosphate D-glyceraldehyde-3-phosphate-lyase | D-Erythrose 4-phosphate + Dihydroxyacetone phosphate => Sedoheptulose 1,7-bisphosphate | cytosol | 4.1.2, 4.1.2.13 | (slr0943) or (sll0018) | -
Sedoheptulose 1,7-bisphosphate D-glyceraldehyde-3-phosphate-lyase | Sedoheptulose 1,7-bisphosphate => D-Erythrose 4-phosphate + Dihydroxyacetone phosphate | cytosol | 4.1.2, 4.1.2.13 | (slr0943) or (sll0018) | -
triose-phosphate isomerase | Dihydroxyacetone phosphate => Glyceraldehyde 3-phosphate | cytosol | 5.3.1.1 | slr0783 | -
glyceraldehyde-3-phosphate dehydrogenase | NAD+ + Phosphate + Glyceraldehyde 3-phosphate => H+ + NADH + 3-Phospho-D-glyceroyl phosphate | cytosol | 1.2.1.12 | slr0884 | -
phosphoglycerate kinase | ADP + 3-Phospho-D-glyceroyl phosphate => ATP + 3-Phospho-D-glycerate | cytosol | 2.7.2.3 | slr0394 | -
phosphoglycerate kinase | ATP + 3-Phospho-D-glycerate => ADP + 3-Phospho-D-glyceroyl phosphate | cytosol | 2.7.2.3 | slr0394 | -
phosphoglycerate mutase | 3-Phospho-D-glycerate => D-Glycerate 2-phosphate | cytosol | 5.4.2.1 | (slr1124) or (slr1945) or (slr0395) | -
enolase | D-Glycerate 2-phosphate => H2O + Phosphoenolpyruvate | cytosol | 4.2.1.11 | slr0752 | -
enolase | H2O + Phosphoenolpyruvate => D-Glycerate 2-phosphate | cytosol | 4.2.1.11 | slr0752 | -
phosphoglycerate mutase | D-Glycerate 2-phosphate => 3-Phospho-D-glycerate | cytosol | 5.4.2.1 | (slr1124) or (slr1945) or (slr0395) | -
pyruvate kinase | ADP + H+ + Phosphoenolpyruvate => ATP + Pyruvate | cytosol | 2.7.1.40 | sll0587 or sll1275 | -
pyruvate dehydrogenase (lipoamide) | H+ + Pyruvate + Lipoamide => CO2 + S-Acetyldihydrolipoamide | cytosol | 1.2.4.1 | sll1721 | -
pyruvate dehydrogenase (dihydrolipoamide) reversible | CoA + S-Acetyldihydrolipoamide => Acetyl-CoA + Dihydrolipoamide | cytosol | 2.3.1.12 | sll1841 | -
pyruvate dehydrogenase (dihydrolipoamide) reversible | Acetyl-CoA + Dihydrolipoamide => CoA + S-Acetyldihydrolipoamide | cytosol | 2.3.1.12 | sll1841 | -
Pyruvate dehydrogenase (dihydrolipoamide dehydrogenase) reversible | NAD+ + Dihydrolipoamide => H+ + NADH + Lipoamide | cytosol | 1.8.1.4 | slr1096 | -
Pyruvate dehydrogenase (dihydrolipoamide dehydrogenase) reversible | H+ + NADH + Lipoamide => NAD+ + Dihydrolipoamide | cytosol | 1.8.1.4 | slr1096 | -
pyruvate kinase(2) | H+ + Phosphoenolpyruvate + UDP => Pyruvate + UTP | cytosol | 2.7.1.40 | sll0587 or sll1275 | -
pyruvate kinase(3) | H+ + GDP + Phosphoenolpyruvate => GTP + Pyruvate | cytosol | 2.7.1.40 | sll0587 or sll1275 | -
pyruvate kinase(4) | H+ + CDP + Phosphoenolpyruvate => Pyruvate + CTP | cytosol | 2.7.1.40 | sll0587 or sll1275 | -
pyruvate kinase(5) | H+ + Phosphoenolpyruvate + IDP => Pyruvate + ITP | cytosol | 2.7.1.40 | sll0587 or sll1275 | -
triose-phosphate isomerase | Glyceraldehyde 3-phosphate => Dihydroxyacetone phosphate | cytosol | 5.3.1.1 | slr0783 | -
acetyl-CoA synthetase | ATP + CoA + Acetate => Diphosphate + Acetyl-CoA + AMP | cytosol | 6.2.1.1 | sll0542 | -
phosphofructokinase (s7p) | ATP + Sedoheptulose 7-phosphate => ADP + H+ + Sedoheptulose 1,7-bisphosphate | cytosol | 2.7.1.11 | sll1196 | -